Pathway: Biosynthesis of secondary metabolites - Spirosoma radiotolerans (part 2 of 3)
KEGG pathway srd01110
Organism: Spirosoma radiotolerans (Prokaryotes > Bacteria > Bacteroidota > Spirosoma)
Projected from a reference pathway through KEGG orthologs, so not all of it need apply to this organism.
Only part of this genome's gene assignments is listed here.

## Threonine biosynthesis, aspartate => homoserine => threonine (module M00018, partly present)
3) L-Aspartate 4-semialdehyde <=> L-Homoserine. L-Homoserine + NAD+ <=> L-Aspartate 4-semialdehyde + NADH + H+ (R01773, EC 1.1.1.3). Catalysed by bifunctional aspartokinase / homoserine dehydrogenase 1: SD10_24350. Alternatively: L-Homoserine + NADP+ <=> L-Aspartate 4-semialdehyde + NADPH + H+ (R01775, EC 1.1.1.3). Catalysed by bifunctional aspartokinase / homoserine dehydrogenase 1: SD10_24350.
4) L-Homoserine <=> O-Phospho-L-homoserine. Reaction R01771.
5) O-Phospho-L-homoserine <=> L-Threonine. O-Phospho-L-homoserine + H2O <=> L-Threonine + Orthophosphate (R01466, EC 4.2.3.1). Catalysed by threonine synthase: SD10_10775, SD10_27040.

## Glyoxylate cycle (module M00012, partly present)
1) Acetyl-CoA + Oxaloacetate <=> Citrate. Citrate + CoA <=> Acetyl-CoA + H2O + Oxaloacetate (R00351, EC 2.3.3.1). Catalysed by citrate synthase: gltA (SD10_00095).
2) Citrate <=> cis-Aconitate. Citrate <=> cis-Aconitate + H2O (R01325, EC 4.2.1.3). Catalysed by aconitate hydratase: SD10_12095.
3) cis-Aconitate <=> Isocitrate. Isocitrate <=> cis-Aconitate + H2O (R01900, EC 4.2.1.3). Catalysed by aconitate hydratase: SD10_12095.
4) Isocitrate <=> Glyoxylate. Reaction R00479.
5) Acetyl-CoA + Glyoxylate => (S)-Malate. Reaction R00472 or R00473 then R10612.
6) (S)-Malate <=> Oxaloacetate. (S)-Malate + NAD+ <=> Oxaloacetate + NADH + H+ (R00342, EC 1.1.1.37). Catalysed by malate dehydrogenase: SD10_24280.

## Trehalose biosynthesis, D-glucose-1P => trehalose (module M00565, partly present)
1) D-Glucose 1-phosphate <=> ADP-glucose. Reaction R00948.
2) ADP-glucose <=> Amylose. ADP-glucose + Amylose <=> ADP + Amylose (R02421, EC 2.4.1.21). Catalysed by starch synthase: SD10_24065.
3) Amylose <=> Starch (R02110, EC 2.4.1.18). Catalysed by 1,4-alpha-glucan branching enzyme: SD10_19645.
4) Starch <=> Maltodextrin. Starch + n H2O <=> (n+1) Maltodextrin (R11261, EC 3.2.1.68). Catalysed by isoamylase: SD10_18900.
5) Maltodextrin <=> 1-alpha-D-[(1->4)-alpha-D-Glucosyl](n-1)-alpha-D-glucopyranoside. Reaction R01824.
6) 1-alpha-D-[(1->4)-alpha-D-Glucosyl](n-1)-alpha-D-glucopyranoside <=> alpha,alpha-Trehalose. 1-alpha-D-[(1->4)-alpha-D-Glucosyl](n-1)-alpha-D-glucopyranoside + H2O <=> alpha,alpha-Trehalose + Maltodextrin (R11256, EC 3.2.1.141). Catalysed by maltooligosyltrehalose trehalohydrolase: SD10_01515, SD10_07705.

## Ornithine-ammonia cycle (module M00978, partly present)
1) Ammonia <=> L-Glutamine. ATP + L-Glutamate + Ammonia <=> ADP + Orthophosphate + L-Glutamine (R00253, EC 6.3.1.2). Catalysed by glutamine synthetase: SD10_09705, SD10_09720, SD10_27970.
2) L-Glutamine <=> Carbamoyl phosphate. 2 ATP + L-Glutamine + HCO3- + H2O <=> 2 ADP + Orthophosphate + L-Glutamate + Carbamoyl phosphate (R00575, EC 6.3.5.5). Catalysed by carbamoyl-phosphate synthase small subunit: SD10_25400.
3) Carbamoyl phosphate <=> L-Citrulline. Reaction R01398.
4) L-Citrulline <=> N-(L-Arginino)succinate. ATP + L-Citrulline + L-Aspartate <=> AMP + Diphosphate + N-(L-Arginino)succinate (R01954, EC 6.3.4.5). Catalysed by argininosuccinate synthase: SD10_18300.
5) N-(L-Arginino)succinate <=> L-Arginine. N-(L-Arginino)succinate <=> Fumarate + L-Arginine (R01086, EC 4.3.2.1). Catalysed by argininosuccinate lyase: SD10_05380.
6) L-Arginine <=> CO2 + Ammonia. Reaction R13308.

## Phenylalanine biosynthesis, chorismate => phenylpyruvate => phenylalanine (module M00024, partly present)
1) Chorismate <=> Prephenate (R01715, EC 5.4.99.5). Catalysed by chorismate mutase: SD10_25520; chorismate mutase / prephenate dehydratase: SD10_08795.
2) Prephenate <=> Phenylpyruvate. Prephenate <=> Phenylpyruvate + H2O + CO2 (R01373, EC 4.2.1.51). Catalysed by chorismate mutase / prephenate dehydratase: SD10_08795.
3) Phenylpyruvate <=> L-Phenylalanine. L-Phenylalanine + 2-Oxoglutarate <=> Phenylpyruvate + L-Glutamate (R00694, EC 2.6.1.1, 2.6.1.9). Catalysed by aspartate aminotransferase: SD10_23855; histidinol-phosphate aminotransferase: SD10_01250, SD10_13430, SD10_19445.

## C10-C20 isoprenoid biosynthesis, bacteria (module M00364, partly present)
1) Dimethylallyl diphosphate + Isopentenyl diphosphate <=> Geranyl diphosphate. Dimethylallyl diphosphate + Isopentenyl diphosphate <=> Diphosphate + Geranyl diphosphate (R01658, EC 2.5.1.1). Catalysed by geranylgeranyl diphosphate synthase, type II: SD10_25450.
2) Geranyl diphosphate + Isopentenyl diphosphate <=> trans,trans-Farnesyl diphosphate. Geranyl diphosphate + Isopentenyl diphosphate <=> Diphosphate + trans,trans-Farnesyl diphosphate (R02003, EC 2.5.1.10). Catalysed by geranylgeranyl diphosphate synthase, type II: SD10_25450.
3) trans,trans-Farnesyl diphosphate + Isopentenyl diphosphate <=> Geranylgeranyl diphosphate. trans,trans-Farnesyl diphosphate + Isopentenyl diphosphate <=> Diphosphate + Geranylgeranyl diphosphate (R02061, EC 2.5.1.29). Catalysed by geranylgeranyl diphosphate synthase, type II: SD10_25450.

## Leucine biosynthesis, 2-oxoisovalerate => 2-oxoisocaproate (module M00432, partly present)
1) 3-Methyl-2-oxobutanoic acid + Acetyl-CoA <=> alpha-Isopropylmalate. Reaction R01213.
2) alpha-Isopropylmalate <=> (2R,3S)-3-Isopropylmalate. alpha-Isopropylmalate <=> 2-Isopropylmaleate + H2O (R03968, EC 4.2.1.33). Catalysed by 3-isopropylmalate/(R)-2-methylmalate dehydratase large subunit: SD10_23405; 3-isopropylmalate/(R)-2-methylmalate dehydratase small subunit: SD10_23410. Then: (2R,3S)-3-Isopropylmalate <=> 2-Isopropylmaleate + H2O (R04001, EC 4.2.1.33). Catalysed by 3-isopropylmalate/(R)-2-methylmalate dehydratase large subunit: SD10_23405; 3-isopropylmalate/(R)-2-methylmalate dehydratase small subunit: SD10_23410.
3) (2R,3S)-3-Isopropylmalate => 4-Methyl-2-oxopentanoate. (2R,3S)-3-Isopropylmalate + NAD+ <=> (2S)-2-Isopropyl-3-oxosuccinate + NADH + H+ (R04426, EC 1.1.1.85). Catalysed by 3-isopropylmalate dehydrogenase: SD10_23425. Then: 4-Methyl-2-oxopentanoate + CO2 <=> (2S)-2-Isopropyl-3-oxosuccinate (R01652). Non-enzymatic.

## Lutein biosynthesis, plants, lycopene => lutein (module M01040, partly present)
1) Lycopene <=> delta-Carotene. Reaction R06963.
2) delta-Carotene <=> alpha-Carotene (R06962, EC 5.5.1.19). Catalysed by lycopene beta-cyclase: SD10_05625.
3) alpha-Carotene <=> Zeinoxanthin. alpha-Carotene + 2 Reduced ferredoxin + H+ + Oxygen <=> Zeinoxanthin + 2 Oxidized ferredoxin + H2O (R07530, EC 1.14.15.24). Catalysed by beta-carotene 3-hydroxylase: SD10_25615.
4) Zeinoxanthin <=> Lutein. Reaction R07531.

## Further reactions
  Delta7-Avenasterol <=> 5-Dehydroavenasterol. Delta7-Avenasterol + 2 Ferrocytochrome b5 + Oxygen + 2 H+ <=> 5-Dehydroavenasterol + 2 Ferricytochrome b5 + 2 H2O (R07486, EC 1.14.19.20). Catalysed by Delta7-sterol 5-desaturase: SD10_16950.
  Episterol <=> 5-Dehydroepisterol. Episterol + 2 Ferrocytochrome b5 + Oxygen + 2 H+ <=> 5-Dehydroepisterol + 2 Ferricytochrome b5 + 2 H2O (R07491, EC 1.14.19.20). Catalysed by Delta7-sterol 5-desaturase: SD10_16950.
  3-Oxo-OPC8-CoA <=> OPC6-CoA. OPC6-CoA + Acetyl-CoA <=> CoA + 3-Oxo-OPC8-CoA (R07891, EC 2.3.1.16). Catalysed by acetyl-CoA acyltransferase: SD10_28065.
  3-Oxo-OPC6-CoA <=> OPC4-CoA. OPC4-CoA + Acetyl-CoA <=> CoA + 3-Oxo-OPC6-CoA (R07895, EC 2.3.1.16). Catalysed by acetyl-CoA acyltransferase: SD10_28065.
  3-Oxo-OPC4-CoA <=> (+)-7-Isojasmonic acid CoA. (+)-7-Isojasmonic acid CoA + Acetyl-CoA <=> CoA + 3-Oxo-OPC4-CoA (R07899, EC 2.3.1.16). Catalysed by acetyl-CoA acyltransferase: SD10_28065.
  Acetyl-CoA <=> Acetoacetyl-CoA. 2 Acetyl-CoA <=> CoA + Acetoacetyl-CoA (R00238, EC 2.3.1.16, 2.3.1.9). Catalysed by acetyl-CoA C-acetyltransferase: SD10_01235, SD10_16180; acetyl-CoA acyltransferase: SD10_28065.
  (5S,6S)-6-Amino-5-hydroxycyclohexa-1,3-diene-1-carboxylate <=> (1R,6S)-6-Amino-5-oxocyclohex-2-ene-1-carboxylate (R09707, EC 5.3.3.17). Catalysed by trans-2,3-dihydro-3-hydroxyanthranilate isomerase: SD10_10330.
  Hydrogen peroxide <=> Oxygen. 2 Hydrogen peroxide <=> Oxygen + 2 H2O (R00009, EC 1.11.1.6). Catalysed by catalase: SD10_15525, katE (SD10_20410).
  Glycine <=> L-Serine. 5,10-Methylenetetrahydrofolate + Glycine + H2O <=> Tetrahydrofolate + L-Serine (R00945, EC 2.1.2.1). Catalysed by glycine hydroxymethyltransferase: glyA (SD10_00370).
  Hydroxypyruvate <=> D-Glycerate. D-Glycerate + NAD+ <=> Hydroxypyruvate + NADH + H+ (R01388, EC 1.1.1.29). Catalysed by glycerate dehydrogenase: SD10_22235.
  Glycine <=> Ammonia. Glycine + Tetrahydrofolate + NAD+ <=> 5,10-Methylenetetrahydrofolate + Ammonia + CO2 + NADH + H+ (R01221, EC 1.4.1.27). Catalysed by glycine cleavage system P protein (glycine dehydrogenase): SD10_26205; dihydrolipoyl dehydrogenase: SD10_22845, SD10_25420; glycine cleavage system T protein (aminomethyltransferase): SD10_23915.
  2-Methoxy-6-all-trans-polyprenyl-1,4-benzoquinol <=> 5-Methoxy-2-methyl-3-(all-trans-polyprenyl)benzene-1,4-diol. S-Adenosyl-L-methionine + 2-Methoxy-6-all-trans-polyprenyl-1,4-benzoquinol <=> S-Adenosyl-L-homocysteine + 5-Methoxy-2-methyl-3-(all-trans-polyprenyl)benzene-1,4-diol (R09737, EC 2.1.1.201). Catalysed by demethylmenaquinone methyltransferase / 2-methoxy-6-polyprenyl-1,4-benzoquinol methylase: SD10_03105.
  3,4-Dihydroxy-L-phenylalanine <=> 4,5-seco-Dopa. 3,4-Dihydroxy-L-phenylalanine + Oxygen <=> 4,5-seco-Dopa (R08836, EC 1.13.11.-). Catalysed by 4,5-DOPA dioxygenase extradiol: SD10_16265.
  D-Fructose 6-phosphate <=> D-Mannose 6-phosphate. D-Mannose 6-phosphate <=> D-Fructose 6-phosphate (R00772, EC 5.3.1.8). Catalysed by mannose-6-phosphate isomerase: SD10_04860.
  D-Mannose 6-phosphate <=> D-Mannose 1-phosphate (R01818, EC 5.4.2.8). Catalysed by phosphomannomutase: SD10_15040.
  D-Mannose 1-phosphate <=> GDP-mannose. GTP + D-Mannose 1-phosphate <=> Diphosphate + GDP-mannose (R00885, EC 2.7.7.13). Catalysed by mannose-1-phosphate guanylyltransferase: SD10_26155.
  GDP-mannose <=> GDP-L-galactose (R00889, EC 5.1.3.18). Catalysed by GDP-D-mannose 3', 5'-epimerase: SD10_05100.
  Anthraniloyl-CoA <=> 2-Methylquinolin-4-ol. Anthraniloyl-CoA + 2 Malonyl-CoA <=> 2-Methylquinolin-4-ol + 3 CO2 + 3 CoA (R12049, EC 2.3.1.-). Catalysed by acyl carrier protein: SD10_19955, SD10_23905.
  Indoleglycerol phosphate <=> Indole. Indoleglycerol phosphate <=> Indole + D-Glyceraldehyde 3-phosphate (R02340, EC 4.2.1.20). Catalysed by tryptophan synthase alpha chain: SD10_27245; tryptophan synthase beta chain: SD10_27250.
  L-Methionine <=> S-Adenosyl-L-methionine. Orthophosphate + Diphosphate + S-Adenosyl-L-methionine <=> ATP + L-Methionine + H2O (R00177, EC 2.5.1.6). Catalysed by S-adenosylmethionine synthetase: SD10_05630.
  Canthaxanthin <=> Phoenicoxanthin. Canthaxanthin + 2 Reduced ferredoxin + H+ + Oxygen <=> Phoenicoxanthin + 2 Oxidized ferredoxin + H2O (R07568, EC 1.14.15.24). Catalysed by beta-carotene 3-hydroxylase: SD10_25615.
  Phoenicoxanthin <=> Astaxanthin. Phoenicoxanthin + 2 Reduced ferredoxin + H+ + Oxygen <=> Astaxanthin + 2 Oxidized ferredoxin + H2O (R07572, EC 1.14.15.24). Catalysed by beta-carotene 3-hydroxylase: SD10_25615.
  L-Arogenate <=> L-Phenylalanine. L-Arogenate <=> L-Phenylalanine + H2O + CO2 (R00691, EC 4.2.1.51). Catalysed by chorismate mutase / prephenate dehydratase: SD10_08795.
  L-Histidine => Hercynine. L-Histidine + 3 S-Adenosyl-L-methionine + H+ <=> Hercynine + 3 S-Adenosyl-L-homocysteine (R01169, EC 2.1.1.44). Catalysed by L-histidine Nalpha-methyltransferase: SD10_22655.
  trans,trans-Farnesyl diphosphate <=> di-trans,poly-cis-Undecaprenyl diphosphate. trans,trans-Farnesyl diphosphate + 8 Isopentenyl diphosphate <=> di-trans,poly-cis-Undecaprenyl diphosphate + 8 Diphosphate (R06447, EC 2.5.1.31). Catalysed by undecaprenyl diphosphate synthase: SD10_23980.
  trans,trans-Farnesyl diphosphate <=> all-trans-Octaprenyl diphosphate. trans,trans-Farnesyl diphosphate + 5 Isopentenyl diphosphate <=> all-trans-Octaprenyl diphosphate + 5 Diphosphate (R09248, EC 2.5.1.90). Catalysed by octaprenyl-diphosphate synthase: SD10_16955.
  Acyl-carrier protein + Malonyl-CoA <=> Malonyl-[acyl-carrier protein]. Malonyl-CoA + Acyl-carrier protein <=> CoA + Malonyl-[acyl-carrier protein] (R01626, EC 2.3.1.39). Catalysed by [acyl-carrier-protein] S-malonyltransferase: SD10_00270.
  Acetyl-CoA <=> Malonyl-CoA. ATP + Acetyl-CoA + HCO3- <=> ADP + Orthophosphate + Malonyl-CoA (R00742, EC 6.4.1.2). Catalysed by acetyl-CoA carboxylase, biotin carboxylase subunit: SD10_26545; acetyl-CoA carboxylase carboxyl transferase subunit alpha: SD10_14490; acetyl-CoA carboxylase carboxyl transferase subunit beta: SD10_23800.
  Acetaldehyde <=> Acetate. Acetaldehyde + NAD+ + H2O <=> Acetate + NADH + H+ (R00710, EC 1.2.1.3). Catalysed by aldehyde dehydrogenase (NAD+): SD10_11145.
  Acetate <=> Acetyl-CoA. ATP + Acetate + CoA <=> AMP + Diphosphate + Acetyl-CoA (R00235, EC 6.2.1.1). Catalysed by acetyl-CoA synthetase: SD10_15500.
  Propanoyl-CoA + Acetyl-CoA <=> 2-Methylacetoacetyl-CoA. Propanoyl-CoA + Acetyl-CoA <=> CoA + 2-Methylacetoacetyl-CoA (R00927, EC 2.3.1.16). Catalysed by acetyl-CoA acyltransferase: SD10_28065.
  cis-beta-D-Glucosyl-2-hydroxycinnamate <=> cis-2-Hydroxycinnamate. cis-beta-D-Glucosyl-2-hydroxycinnamate + H2O <=> cis-2-Hydroxycinnamate + D-Glucose (R04998, EC 3.2.1.21). Catalysed by beta-glucosidase: SD10_15865; beta-glucosidase: SD10_12825.
  Acetaldehyde <=> Acetate. Acetaldehyde + NADP+ + H2O <=> Acetate + NADPH + H+ (R00711, EC 1.2.1.-). Catalysed by aldehyde dehydrogenase: SD10_13180.
  Malonyl-CoA <=> Dodecanoyl-[acyl-carrier protein]. Malonyl-CoA + Acetyl-CoA <=> Dodecanoyl-[acyl-carrier protein] (R11671). Catalysed by 3-oxoacyl-[acyl-carrier protein] reductase: SD10_02005, SD10_05770, SD10_14925, SD10_16300, SD10_19665, SD10_23560, SD10_25040; enoyl-[acyl-carrier protein] reductase I: SD10_23470; [acyl-carrier-protein] S-malonyltransferase: SD10_00270.
  L-Aspartate <=> Oxaloacetate. L-Aspartate + 2-Oxoglutarate <=> Oxaloacetate + L-Glutamate (R00355, EC 2.6.1.1). Catalysed by aspartate aminotransferase: SD10_23855.
  Pyruvate <=> Phosphoenolpyruvate. ATP + Pyruvate <=> ADP + Phosphoenolpyruvate (R00200, EC 2.7.1.40). Catalysed by pyruvate kinase: SD10_20515.
  Pyruvate <=> Acetyl-CoA. Pyruvate + CoA + NAD+ <=> Acetyl-CoA + CO2 + NADH + H+ (R00209, EC 1.2.1.104). Catalysed by pyruvate dehydrogenase E1 component subunit alpha: SD10_27105; pyruvate dehydrogenase E1 component subunit beta: SD10_27850; dihydrolipoyl dehydrogenase: SD10_22845, SD10_25420; pyruvate dehydrogenase E2 component (dihydrolipoyllysine-residue acetyltransferase): SD10_06110.
  Sinapyl alcohol <=> Syringyl lignin (R03919, EC 1.11.1.21). Catalysed by catalase-peroxidase: SD10_27665.
  Dopamine <=> 3,4-Dihydroxyphenylacetaldehyde. Dopamine + H2O + Oxygen <=> 3,4-Dihydroxyphenylacetaldehyde + Ammonia + Hydrogen peroxide (R04300, EC 1.4.3.4). Catalysed by monoamine oxidase: SD10_01245.
  L-Tyrosine <=> 3-(4-Hydroxyphenyl)pyruvate. L-Tyrosine + 2-Oxoglutarate <=> 3-(4-Hydroxyphenyl)pyruvate + L-Glutamate (R00734, EC 2.6.1.1, 2.6.1.9). Catalysed by aspartate aminotransferase: SD10_23855; histidinol-phosphate aminotransferase: SD10_01250, SD10_13430, SD10_19445.
  Coniferyl alcohol <=> Guaiacyl lignin (R02596, EC 1.11.1.21). Catalysed by catalase-peroxidase: SD10_27665.
  4-Coumaryl alcohol <=> p-Hydroxyphenyl lignin (R04007, EC 1.11.1.21). Catalysed by catalase-peroxidase: SD10_27665.
  all-trans-Neurosporene <=> beta-Zeacarotene (R04801, EC 5.5.1.19). Catalysed by lycopene beta-cyclase: SD10_05625.
  Dimethylallyl diphosphate <=> tRNA containing 6-isopentenyladenosine. Dimethylallyl diphosphate + tRNA adenine <=> Diphosphate + tRNA containing 6-isopentenyladenosine (R01122, EC 2.5.1.75). Catalysed by tRNA dimethylallyltransferase: SD10_04800.
  Dimethylallyl diphosphate <=> 1-Hydroxy-2-methyl-2-butenyl 4-diphosphate. Dimethylallyl diphosphate + 2 Oxidized ferredoxin + H2O <=> 1-Hydroxy-2-methyl-2-butenyl 4-diphosphate + 2 Reduced ferredoxin + 2 H+ (R08210, EC 1.17.7.4). Catalysed by 4-hydroxy-3-methylbut-2-en-1-yl diphosphate reductase: SD10_07870, SD10_25875.
  Menaquinone <=> Menaquinol. Menaquinone + H+ + NADH <=> Menaquinol + NAD+ (R02964, EC 1.6.5.2). Catalysed by NAD(P)H dehydrogenase (quinone): SD10_00900, SD10_07930, SD10_08325, SD10_10020.
  Phylloquinol <=> Phylloquinone. Phylloquinone + NADH + H+ <=> Phylloquinol + NAD+ (R03816, EC 1.6.5.2). Catalysed by NAD(P)H dehydrogenase (quinone): SD10_00900, SD10_07930, SD10_08325, SD10_10020.
  Diacetyl <=> (S)-Acetoin. Diacetyl + NADH + H+ <=> (S)-Acetoin + NAD+ (R09078, EC 1.1.1.304). Catalysed by meso-butanediol dehydrogenase / (S,S)-butanediol dehydrogenase / diacetyl reductase: SD10_06310.
  L-Valine <=> 3-Methyl-2-oxobutanoic acid. L-Valine + Pyruvate <=> 3-Methyl-2-oxobutanoic acid + L-Alanine (R01215, EC 2.6.1.66). Catalysed by alanine-synthesizing transaminase: SD10_12920.
  2-Oxoglutarate <=> Succinyl-CoA. 2-Oxoglutarate + CoA + NAD+ <=> Succinyl-CoA + CO2 + NADH + H+ (R08549, EC 1.2.1.105). Catalysed by 2-oxoglutarate dehydrogenase E1 component: SD10_00170; dihydrolipoyl dehydrogenase: SD10_22845, SD10_25420; 2-oxoglutarate dehydrogenase E2 component (dihydrolipoamide succinyltransferase): SD10_00165, SD10_16380.
  L-Glutamate <=> 2-Oxoglutarate. 2 L-Glutamate + NADP+ <=> L-Glutamine + 2-Oxoglutarate + NADPH + H+ (R00114, EC 1.4.1.13). Catalysed by glutamate synthase (NADPH) large chain: SD10_13155; glutamate synthase (NADPH) small chain: gltD (SD10_13160).
  L-Glutamate <=> L-Glutamyl 5-phosphate. ATP + L-Glutamate <=> ADP + L-Glutamyl 5-phosphate (R00239, EC 2.7.2.11). Catalysed by glutamate 5-kinase: SD10_05520.
  L-Glutamate <=> N-Acetyl-L-glutamate. Acetyl-CoA + L-Glutamate <=> CoA + N-Acetyl-L-glutamate (R00259, EC 2.3.1.1). Catalysed by amino-acid N-acetyltransferase: SD10_02025.
  N-Acetyl-L-glutamate <=> N-Acetyl-L-glutamate 5-phosphate. ATP + N-Acetyl-L-glutamate <=> ADP + N-Acetyl-L-glutamate 5-phosphate (R02649, EC 2.7.2.8). Catalysed by acetylglutamate kinase: SD10_07150.
  Uroporphyrinogen I <=> Coproporphyrinogen I. Uroporphyrinogen I <=> Coproporphyrinogen I + 4 CO2 (R04972, EC 4.1.1.37). Catalysed by uroporphyrinogen decarboxylase: hemE.
  Coproporphyrinogen III <=> Coproporphyrin III. Coproporphyrinogen III + 3 Oxygen <=> Coproporphyrin III + 3 Hydrogen peroxide (R04178, EC 1.3.3.15). Catalysed by protoporphyrinogen/coproporphyrinogen III oxidase: SD10_01170.
  Protoporphyrin <=> Magnesium protoporphyrin. ATP + Protoporphyrin + Magnesium cation + H2O <=> ADP + Orthophosphate + Magnesium protoporphyrin + 2 H+ (R03877, EC 6.6.1.1). Catalysed by magnesium chelatase subunit I: SD10_05180.
  Heme <=> Heme O. Heme + H2O + trans,trans-Farnesyl diphosphate <=> Heme O + Diphosphate (R07411, EC 2.5.1.141). Catalysed by heme o synthase: SD10_25745.
  Heme O <=> Heme A. Heme O + H2O + 2 Acceptor <=> Heme A + 2 Reduced acceptor (R07412, EC 1.17.99.9). Catalysed by heme a synthase: SD10_25750.
  3-Phospho-D-glycerate <=> 3-Phospho-D-glyceroyl phosphate. ATP + 3-Phospho-D-glycerate <=> ADP + 3-Phospho-D-glyceroyl phosphate (R01512, EC 2.7.2.3). Catalysed by phosphoglycerate kinase: pgk (SD10_07780).
  3-Phospho-D-glycerate <=> 3-Phosphonooxypyruvate. 3-Phospho-D-glycerate + NAD+ <=> 3-Phosphonooxypyruvate + NADH + H+ (R01513, EC 1.1.1.95). Catalysed by D-3-phosphoglycerate dehydrogenase / 2-oxoglutarate reductase: SD10_05170, SD10_18025.
  L-Serine <=> Pyruvate. L-Serine <=> Pyruvate + Ammonia (R00220, EC 4.3.1.17, 4.3.1.19). Catalysed by L-serine dehydratase: SD10_14585; threonine dehydratase: SD10_23370.
  O-Phospho-L-serine <=> 3-Phosphonooxypyruvate. O-Phospho-L-serine + 2-Oxoglutarate <=> 3-Phosphonooxypyruvate + L-Glutamate (R04173, EC 2.6.1.52). Catalysed by phosphoserine aminotransferase: SD10_09695, SD10_18030.
  L-Serine <=> L-Cysteine. L-Serine + Hydrogen sulfide <=> L-Cysteine + H2O (R00891, EC 4.2.1.22). Catalysed by cystathionine beta-synthase: SD10_25125.
  L-Serine <=> L-Cystathionine. L-Serine + L-Homocysteine <=> L-Cystathionine + H2O (R01290, EC 4.2.1.22). Catalysed by cystathionine beta-synthase: SD10_25125.
  L-Cystathionine <=> L-Cysteine. L-Cystathionine + H2O <=> L-Cysteine + Ammonia + 2-Oxobutanoate (R01001, EC 4.4.1.1). Catalysed by cystathionine gamma-lyase: SD10_27430.
  L-Homocysteine <=> L-Methionine. 5-Methyltetrahydrofolate + L-Homocysteine <=> Tetrahydrofolate + L-Methionine (R00946, EC 2.1.1.13). Catalysed by 5-methyltetrahydrofolate--homocysteine methyltransferase: SD10_02565.
  2-(2'-Methylthio)ethylmalic acid <=> 3-(2'-Methylthio)ethylmalic acid (R08620, EC 4.2.1.170). Catalysed by 3-isopropylmalate/(R)-2-methylmalate dehydratase large subunit: SD10_23405.
  2-Oxo-5-methylthiopentanoic acid <=> Homomethionine. 2-Oxo-5-methylthiopentanoic acid + L-Amino acid <=> Homomethionine + 2-Oxo acid (R08622, EC 2.6.1.-). Catalysed by branched-chain amino acid aminotransferase: SD10_17895.
  L-Homocysteine <=> L-Methionine. 5-Methyltetrahydropteroyltri-L-glutamate + L-Homocysteine <=> Tetrahydropteroyltri-L-glutamate + L-Methionine (R04405, EC 2.1.1.14). Catalysed by 5-methyltetrahydropteroyltriglutamate--homocysteine methyltransferase: SD10_09465, SD10_25155.
  D-Glycerate <=> 2-Phospho-D-glycerate. D-Glycerate + ATP <=> 2-Phospho-D-glycerate + ADP (R08572, EC 2.7.1.165). Catalysed by glycerate 2-kinase: SD10_22240.
  2-Phospho-D-glycerate <=> Phosphoenolpyruvate. 2-Phospho-D-glycerate <=> Phosphoenolpyruvate + H2O (R00658, EC 4.2.1.11). Catalysed by enolase 1/2/3: eno (SD10_00145).
  2-Phospho-D-glycerate <=> 3-Phospho-D-glycerate (R01518, EC 5.4.2.11, 5.4.2.12). Catalysed by 2,3-bisphosphoglycerate-dependent phosphoglycerate mutase: SD10_06265; 2,3-bisphosphoglycerate-independent phosphoglycerate mutase: SD10_00160.
  Ammonia <=> L-Glutamine. L-Glutamine + H2O <=> L-Glutamate + Ammonia (R00256, EC 3.5.1.2, 6.3.5.5). Catalysed by carbamoyl-phosphate synthase small subunit: SD10_25400; phosphoribosylformylglycinamidine synthase subunit PurQ / glutaminase: SD10_21595.
  L-Proline <=> (S)-1-Pyrroline-5-carboxylate. L-Proline + NAD+ <=> (S)-1-Pyrroline-5-carboxylate + NADH + H+ (R01248, EC 1.5.1.2). Catalysed by pyrroline-5-carboxylate reductase: SD10_23130.
  L-Proline <=> (S)-1-Pyrroline-5-carboxylate. L-Proline + NADP+ <=> (S)-1-Pyrroline-5-carboxylate + NADPH + H+ (R01251, EC 1.5.1.2). Catalysed by pyrroline-5-carboxylate reductase: SD10_23130.
  L-Proline <=> (S)-1-Pyrroline-5-carboxylate. L-Proline + Quinone <=> (S)-1-Pyrroline-5-carboxylate + Hydroquinone (R01253, EC 1.5.5.2). Catalysed by proline dehydrogenase: SD10_25525.
  ATP + Glycerol <=> ADP + sn-Glycerol 3-phosphate (R00847, EC 2.7.1.30). Catalysed by glycerol kinase: glpK (SD10_23245).
  Links 1-Acylglycerol and Glycerol. 1-Acylglycerol + H2O <=> Glycerol + Fatty acid (R01351, EC 3.1.1.23). Catalysed by acylglycerol lipase: SD10_00970.
  Links D-Glyceraldehyde and D-Glycerate. D-Glyceraldehyde + NAD+ + H2O <=> D-Glycerate + NADH + H+ (R01752, EC 1.2.1.3). Catalysed by aldehyde dehydrogenase (NAD+): SD10_11145.
  CDP-diacylglycerol <=> Phosphatidylserine. CDP-diacylglycerol + L-Serine <=> CMP + Phosphatidylserine (R01800, EC 2.7.8.8). Catalysed by CDP-diacylglycerol---serine O-phosphatidyltransferase: SD10_17005.
  Phosphatidylserine <=> Phosphatidylethanolamine. Phosphatidylserine <=> Phosphatidylethanolamine + CO2 (R02055, EC 4.1.1.65). Catalysed by phosphatidylserine decarboxylase: SD10_27490.
  Phosphatidate <=> CDP-diacylglycerol. CTP + Phosphatidate <=> Diphosphate + CDP-diacylglycerol (R01799, EC 2.7.7.41). Catalysed by phosphatidate cytidylyltransferase: SD10_09865.
  Phosphatidate <=> 1-Acyl-sn-glycerol 3-phosphate. Phosphatidate + CoA <=> 1-Acyl-sn-glycerol 3-phosphate + Acyl-CoA (R02241, EC 2.3.1.51). Catalysed by 1-acyl-sn-glycerol-3-phosphate acyltransferase: SD10_24635, SD10_27560.
  Phosphatidylcholine <=> 1,2-Diacyl-sn-glycerol. Phosphatidylcholine + H2O <=> 1,2-Diacyl-sn-glycerol + Choline phosphate (R01312, EC 3.1.4.3). Catalysed by phospholipase C: SD10_16270.
  1,2-Diacyl-sn-glycerol <=> Phosphatidate. ATP + 1,2-Diacyl-sn-glycerol <=> ADP + Phosphatidate (R02240, EC 2.7.1.107). Catalysed by diacylglycerol kinase (ATP): SD10_07305; diacylglycerol kinase (ATP): SD10_07640.
  Phosphatidylethanolamine <=> 1,2-Diacyl-sn-glycerol. Phosphatidylethanolamine + H2O <=> 1,2-Diacyl-sn-glycerol + Ethanolamine phosphate (R02052, EC 3.1.4.3). Catalysed by phospholipase C: SD10_16270.
  ADP <=> ATP. ATP + NDP <=> ADP + Nucleoside triphosphate (R00331, EC 2.7.4.6). Catalysed by nucleoside-diphosphate kinase: SD10_22875.
  L-Ornithine <=> L-Glutamate 5-semialdehyde. L-Ornithine + 2-Oxoglutarate <=> L-Glutamate 5-semialdehyde + L-Glutamate (R00667, EC 2.6.1.13). Catalysed by ornithine--oxo-acid transaminase: rocD (SD10_03520).
  L-Glutamate 5-semialdehyde <=> L-Glutamyl 5-phosphate. L-Glutamate 5-semialdehyde + Orthophosphate + NADP+ <=> L-Glutamyl 5-phosphate + NADPH + H+ (R03313, EC 1.2.1.41). Catalysed by glutamate-5-semialdehyde dehydrogenase: SD10_05515.
  N-Acetyl-L-glutamate 5-semialdehyde <=> N-Acetyl-L-glutamate 5-phosphate. N-Acetyl-L-glutamate 5-semialdehyde + Orthophosphate + NADP+ <=> N-Acetyl-L-glutamate 5-phosphate + NADPH + H+ (R03443, EC 1.2.1.38). Catalysed by N-acetyl-gamma-glutamyl-phosphate reductase: SD10_18290.
